One subsystem of AGORA2 Staphylococcus aureus M0494, a genome-scale metabolic model of Staphylococcus aureus M0494, version 2.01: 8 reactions and 5 genes.

1. 1-deoxy-D-xylulose 5-phosphate synthase, EC 4.1.3.37
   Glyceraldehyde 3-phosphate + H+ + Pyruvate => CO2 + 1-deoxy-D-xylulose 5-phosphate  (cytosol)

2. geranylgeranyltranstransferase, EC 2.5.1.81
   2-trans,6-trans,10-trans-geranylgeranyl diphosphate(3-) + Isopentenyl diphosphate => all-trans-Pentaprenyl diphosphate + Diphosphate  (cytosol)
   Genes: U1C_RS08210 or U1C_RS08220

3. trans-pentaprenyltranstransferase, EC 2.5.1.90
   Isopentenyl diphosphate + all-trans-Pentaprenyl diphosphate => all-trans-Hexaprenyl diphosphate + Diphosphate  (cytosol)
   Genes: U1C_RS08210 or U1C_RS08220

4. trans-hexaprenyltranstransferase, EC 2.5.1.30
   all-trans-Hexaprenyl diphosphate + Isopentenyl diphosphate => all-trans-Heptaprenyl diphosphate + Diphosphate  (cytosol)
   Genes: U1C_RS08220 and U1C_RS08210

5. all-trans-Heptaprenyltransferase, EC 2.5.1.90
   all-trans-Heptaprenyl diphosphate + Isopentenyl diphosphate => all-trans-Octaprenyl diphosphate + Diphosphate  (cytosol)

6. 2-C-methyl-D-erythritol 4-phosphate cytidylyltransferase, EC 2.7.7.60
   2-C-methyl-D-erythritol 4-phosphate + CTP + H+ => 4-(cytidine 5-diphospho)-2-C-methyl-D-erythritol + Diphosphate  (cytosol)
   Genes: U1C_RS15670 or U1C_RS15690

7. 4-(cytidine 5-diphospho)-2-C-methyl-D-erythritol kinase, EC 2.7.1.148
   4-(cytidine 5-diphospho)-2-C-methyl-D-erythritol + ATP => 2-phospho-4-(cytidine 5-diphospho)-2-C-methyl-D-erythritol + ADP + H+  (cytosol)
   Genes: U1C_RS16735

8. prenyl transferase, EC 2.5.1.30
   Farnesyl diphosphate + 4 Isopentenyl diphosphate => all-trans-Heptaprenyl diphosphate + 4 Diphosphate  (cytosol)

Genes: U1C_RS16735, U1C_RS08210, U1C_RS08220, U1C_RS15670, U1C_RS15690

Subsystem: Terpenoid backbone biosynthesis